2702.465 (emmamglass/bacterialvaginosis_interactions): Lipopolysaccharide biosynthesis
Organism: Gardnerella vaginalis
13 reactions.
The model file names no subsystems; reactions are grouped by the subsystem or pathway that their identifiers have in BiGG, VMH, KEGG or MetaCyc, so a group may be only a fragment of its pathway.

- Sedoheptulose7-phosphate ⇌ D-Glycero-D-manno-heptose7-phosphate in the cytosol. D-Glycero-Beta-D-Manno-Heptose-7-Phosphate Aldose-Ketose-Isomerase (EC 5.3.1.28), no gene assigned.
- D-Glycero-D-manno-heptose7-phosphate + ATP ⇌ D-Glycero-D-manno-heptose1-7-bisphosphate + ADP + H+ in the cytosol. Atp:D-Glycero-Beta-D-Manno-Heptose 7-Phosphate 1-Phosphotransferase (EC 2.7.1.167), no gene assigned.
- H2O + D-Glycero-D-manno-heptose1-7-bisphosphate ⇌ Phosphate + D-Glycero-D-manno-heptose1-phosphate in the cytosol. D-Glycero-Beta-D-Manno-Heptose 1,7-Bisphosphate 7-Phosphohydrolase (EC 3.1.3.82), no gene assigned.
- D-Glycero-D-manno-heptose1-phosphate + ATP → ADP-D-glycero-D-manno-heptose + PPi in the cytosol. D-glycero-D-manno-hepose 1-phosphate adenyltransferase (EC 2.7.7.70), no gene assigned.
- ADP-D-glycero-D-manno-heptose ⇌ ADP-L-glycero-D-manno-heptose in the cytosol. ADP-D-glycero-D-manno-heptose 6-epimerase (EC 5.1.3.20), no gene assigned.
- Lipid A disaccharide + ATP ⇌ Lipid IV(A) + ADP + H+ in the cytosol. Atp:2,3,2',3'-Tetrakis(3-Hydroxytetradecanoyl)-D-Glucosaminyl-Beta-D-1,6-Glucosaminyl-Alpha-Phosphate 4-O'-Phosphotransferase (EC 2.7.1.130), no gene assigned.
- Lipid IV(A) + CMP-KDO ⇌ KDO-lipid IV(A) + CMP + H+ in the cytosol. Cmp-3-Deoxy-D-Manno-Oct-2-Ulosonate:Lipid Iva 3-Deoxy-D-Manno-Oct-2-Ulosonate Transferase (EC 2.4.99.12), no gene assigned.
- CMP-KDO + KDO-lipid IV(A) ⇌ kdo2-lipid iva + CMP + H+ in the cytosol. Cmp-3-Deoxy-D-Manno-Oct-2-Ulosonate:(Kdo)-Lipid Iva 3-Deoxy-D-Manno-Oct-2-Ulosonate Transferase (EC 2.4.99.13), no gene assigned.
- Lauroyl-KDO2-lipid IV(A) + ACP ⇌ kdo2-lipid iva + Dodecanoyl-ACP in the cytosol. Endotoxin Synthesis (lauroyl transferase) (EC 2.3.1.-, 2.3.1.241), no gene assigned.
- UDP-3-O-(beta-hydroxymyristoyl)-N-acetylglucosamine + H2O ⇌ UDP-3-O-(beta-hydroxymyristoyl)-D-glucosamine + Acetate in the cytosol. Udp-3-O-[(3R)-3-Hydroxymyristoyl]-N-Acetylglucosamine Amidohydrolase (EC 3.5.1.108), no gene assigned.
- UDP-2,3-bis(3-hydroxytetradecanoyl)glucosamine + ACP ⇌ UDP-3-O-(beta-hydroxymyristoyl)-D-glucosamine + HMA in the cytosol. (3R)-3-Hydroxymyristoyl-[Acyl-Carrier Protein]:Udp-3-O-[(3R)-3-Hydroxymyristoyl]-Alpha-D-Glucosamine N-Acetyltransferase (EC 2.3.1.191), no gene assigned.
- UDP-N-acetylglucosamine + H+ + HMA ⇌ UDP-3-O-(beta-hydroxymyristoyl)-N-acetylglucosamine + ACP in the cytosol. (R)-3-Hydroxytetradecanoly-[Acyl-Carrier-Protein]:Udp-N-Acetyl-Glucosamine 3-O-(3-Hydroxytetradecanoyl)Transferase (EC 2.3.1.129), no gene assigned.
- kdo2-lipid a + ACP ⇌ Lauroyl-KDO2-lipid IV(A) + Myristoyl-ACP in the cytosol. Endotoxin Synthesis (myristoyl transferase) (EC 2.3.1.-), no gene assigned.